phosphate acquisition in an organism or community that the file does not name
Subsystem of B_thetaiotaomicron_VPI5482 (cumbof/muODE), a genome-scale metabolic model of an organism or community that the file does not name. It holds 5 reactions and 5 genes.

1. NADP+ 2'-phosphohydrolase, EC 3.1.3.2, 3.1.3.1
   H2O + NADP → Phosphate + NAD  (cytosol)
   Genes: NC_004663_1_1927 or NC_004663_1_2807 or NC_004663_1_3087 or NC_004663_1_3741

2. Riboflavin-5-phosphate phosphohydrolase (acid optimum), EC 3.1.3.2, 3.1.3.1
   H2O + FMN → Phosphate + Riboflavin  (cytosol)
   Genes: NC_004663_1_1927 or NC_004663_1_2807 or NC_004663_1_3087 or NC_004663_1_3741

3. Glycerone phosphate phosphohydrolase (alkaline optimum), EC 3.1.3.2, 3.1.3.1
   H2O + Glycerone-phosphate → Phosphate + Glycerone  (cytosol)
   Genes: NC_004663_1_1927 or NC_004663_1_2807 or NC_004663_1_3087 or NC_004663_1_3741 or NC_004663_1_4477

4. thiamin monophosphate phosphohydrolase, EC 3.1.3.2, 3.1.3.1
   H2O + Thiamine phosphate → Phosphate + Thiamin  (cytosol)
   Genes: NC_004663_1_1927 or NC_004663_1_2807 or NC_004663_1_3087 or NC_004663_1_3741 or NC_004663_1_4477

5. 4-Nitrophenyl phosphate phosphohydrolase, EC 3.1.3.2, 3.1.3.1
   H2O + 4-Nitrophenyl phosphate → Phosphate + PNP  (cytosol)
   Genes: NC_004663_1_1927 or NC_004663_1_2807 or NC_004663_1_3087 or NC_004663_1_3741 or NC_004663_1_4477